AGORA 1.03 Cryptobacterium curtum DSM 15641: CoA synthesis
Organism: Cryptobacterium curtum DSM 15641
10 reactions and 9 genes.

1. acyl-carrier protein synthase, EC 2.7.8.7
   apoprotein + CoA -> acyl carrier protein + H+ + adenosine 3,5-bismonophosphate(4-)  (cytosol)
   Genes: g.1643.peg.496 or g.1643.peg.696

2. Pantothenate Kinase, EC 2.7.1.33
   ATP + (R)-Pantothenate -> D-4-Phosphopantothenate + ADP + H+  (cytosol)
   Genes: 469378.4.peg.1320

3. Phosphopantothenate-Cysteine Ligase, EC 6.3.2, 6.3.2.5
   D-4-Phosphopantothenate + ATP + L-cysteine -> N-((R)-4-Phosphopantothenoyl)-L-cysteine + AMP + H+ + Diphosphate  (cytosol)
   Genes: 469378.4.peg.330

4. Phosphopantothenoylcysteine Decarboxylase, EC 4.1.1.36
   N-((R)-4-Phosphopantothenoyl)-L-cysteine + H+ -> CO2 + Pantetheine 4-phosphate  (cytosol)
   Genes: 469378.4.peg.330

5. Phosphopantetheine Adenylyltransferase (Ec 2.7.7.3)
   ATP + H+ + Pantetheine 4-phosphate -> Dephospho-CoA + Diphosphate  (cytosol)
   Genes: 469378.4.peg.254

6. Dephospho Coenzyme A Kinase, EC 2.7.1.24
   ATP + Dephospho-CoA -> ADP + CoA + H+  (cytosol)
   Genes: 469378.4.peg.229

7. (R)-4-Phosphopantothenate:L-Cysteine Ligase Ec:6.3.2.5
   D-4-Phosphopantothenate + CTP + L-cysteine -> N-((R)-4-Phosphopantothenoyl)-L-cysteine + CMP + H+ + Diphosphate  (cytosol)
   Genes: g.1643.peg.212

8. 2 dehydropantoate formaldehyde lyase 3 methyl 2 oxobutanoate forming
   2-Dehydropantoate <-> 3-methyl-2-oxobutanoate + formaldehyde  (cytosol)
   Genes: g.1643.peg.483

9. 3-methyl-2-oxobutanoate hydroxymethyltransferase, EC 2.1.2.11
   3-methyl-2-oxobutanoate + H2O + 5,10-Methylenetetrahydrofolate -> 2-Dehydropantoate + 5,6,7,8-Tetrahydrofolate  (cytosol)
   Genes: g.1643.peg.483

10. 2 dehydropantoate 2 reductase
   2-Dehydropantoate + H+ + NADPH <-> NADP+ + (R)-Pantoate  (cytosol)
   Genes: g.1643.peg.1095